Glycine, serine, alanine, and threonine metabolism in Enterococcus faecium UAA715
Subsystem of AGORA2 Enterococcus faecium UAA715, a genome-scale metabolic model of Enterococcus faecium UAA715, version 2.01. It holds 8 reactions and 8 genes.

reaction | equation | compartment | EC | gene rule | PMID
aspartate-semialdehyde dehydrogenase | L-Aspartate 4-semialdehyde + Nicotinamide adenine dinucleotide phosphate + hydrogenphosphate <-> 4-Phospho-L-aspartate + proton + Nicotinamide adenine dinucleotide phosphate - reduced | cytosol | 1.2.1.11 | 1157454.3.455_2.peg | -
aspartate kinase | L-aspartate + ATP <-> 4-Phospho-L-aspartate + ADP | cytosol | 2.7.2.4 | 1157454.3.456.peg | -
glycine cleavage complex | S-Aminomethyldihydrolipoylprotein + 5,6,7,8-Tetrahydrofolate -> Dihydrolipolprotein + 5,10-Methylenetetrahydrofolate + Ammonium | cytosol | 2.1.2.10 | unknown gene and SIY_RS13650 | -
glycine-cleavage complex | Dihydrolipolprotein + Nicotinamide adenine dinucleotide -> proton + Lipoylprotein + Nicotinamide adenine dinucleotide - reduced | cytosol | 1.8.1.4 | (unknown gene and SIY_RS13650) or unknown genes and SIY_RS13650) | -
Glycine Hydroxymethyltransferase, Reversible | L-serine + 5,6,7,8-Tetrahydrofolate <-> Glycine + Water + 5,10-Methylenetetrahydrofolate | cytosol | 2.1.2.1 | 1157454.3.1335.peg | -
glycine C-acetyltransferase | Acetyl-CoA + Glycine <-> L-2-amino-3-oxobutanoic acid + Coenzyme A | cytosol | 2.3.1.29 | 1157454.3.1552_4.peg | -
3-Phospho-D-glycerateNAD+ 2-oxidoreductase | 3-Phospho-D-glycerate + Nicotinamide adenine dinucleotide <-> 3-phosphonatooxypyruvate(3-) + proton + Nicotinamide adenine dinucleotide - reduced | cytosol | 1.1.1.95 | 1157454.3.1294.peg or 1157454.3.2586.peg | -
L-threonine dehydrogenase | Nicotinamide adenine dinucleotide + L-threonine -> L-2-amino-3-oxobutanoic acid + proton + Nicotinamide adenine dinucleotide - reduced | cytosol | 1.1.1.103 | 1157454.3.1551.peg | -

Genes: 1157454.3.455_2.peg, 1157454.3.456.peg, SIY_RS13650, 1157454.3.1335.peg, 1157454.3.1552_4.peg, 1157454.3.1294.peg, 1157454.3.2586.peg, 1157454.3.1551.peg